# Ribosome - Staphylococcus aureus subsp. aureus JH9 (MRSA/VISA)
KEGG pathway saj03010
Organism: Staphylococcus aureus subsp. aureus JH9 (MRSA/VISA) (Prokaryotes > Bacteria > Bacilli > Staphylococcus)
The steps and any description are KEGG's general ones. This genome's genes are matched to them by orthology.
Class: Genetic Information Processing > Translation

## Genes
  SaurJH9_R0005: 16S ribosomal RNA [K01977]
  SaurJH9_R0017: 16S ribosomal RNA [K01977]
  SaurJH9_R0020: 16S ribosomal RNA [K01977]
  SaurJH9_R0067: 16S ribosomal RNA [K01977]
  SaurJH9_R0070: 16S ribosomal RNA [K01977]
  SaurJH9_R0081: 16S ribosomal RNA [K01977]
  SaurJH9_R0006: 23S ribosomal RNA [K01980]
  SaurJH9_R0018: 23S ribosomal RNA [K01980]
  SaurJH9_R0021: 23S ribosomal RNA [K01980]
  SaurJH9_R0064: 23S ribosomal RNA [K01980]
  SaurJH9_R0069: 23S ribosomal RNA [K01980]
  SaurJH9_R0080: 23S ribosomal RNA [K01980]
  SaurJH9_R0007: 5S ribosomal RNA [K01985]
  SaurJH9_R0008: 5S ribosomal RNA [K01985]
  SaurJH9_R0019: 5S ribosomal RNA [K01985]
  SaurJH9_R0022: 5S ribosomal RNA [K01985]
  SaurJH9_R0063: 5S ribosomal RNA [K01985]
  SaurJH9_R0068: 5S ribosomal RNA [K01985]
  SaurJH9_R0079: 5S ribosomal RNA [K01985]
  SaurJH9_1533: SSU ribosomal protein S1P [K02945]
  SaurJH9_1316: SSU ribosomal protein S2P [K02967]
  SaurJH9_2271: SSU ribosomal protein S3P [K02982]
  SaurJH9_1775: SSU ribosomal protein S4P [K02986]
  SaurJH9_2260: SSU ribosomal protein S5P [K02988]
  SaurJH9_0413: SSU ribosomal protein S6P [K02990]
  SaurJH9_0569: SSU ribosomal protein S7P [K02992]
  SaurJH9_2263: SSU ribosomal protein S8P [K02994]
  SaurJH9_2244: SSU ribosomal protein S9P [K02996]
  SaurJH9_2278: SSU ribosomal protein S10P [K02946]
  SaurJH9_2252: SSU ribosomal protein S11P [K02948]
  SaurJH9_0568: SSU ribosomal protein S12P [K02950]
  SaurJH9_2253: SSU ribosomal protein S13P [K02952]
  SaurJH9_1397: SSU ribosomal protein S14P [K02954]
  SaurJH9_2264: SSU ribosomal protein S14P [K02954]
  SaurJH9_1333: SSU ribosomal protein S15P [K02956]
  SaurJH9_1297: SSU ribosomal protein S16P [K02959]
  SaurJH9_2268: SSU ribosomal protein S17P [K02961]
  SaurJH9_0415: SSU ribosomal protein S18P [K02963]
  SaurJH9_2273: SSU ribosomal protein S19P [K02965]
  SaurJH9_1643: SSU ribosomal protein S20P [K02968]
  SaurJH9_1633: SSU ribosomal protein S21P [K02970]
  SaurJH9_0561: LSU ribosomal protein L1P [K02863]
  SaurJH9_2274: LSU ribosomal protein L2P [K02886]
  SaurJH9_2277: LSU ribosomal protein L3P [K02906]
  SaurJH9_2276: LSU ribosomal protein L4P [K02926]
  SaurJH9_2265: LSU ribosomal protein L5P [K02931]
  SaurJH9_2262: LSU ribosomal protein L6P [K02933]
  SaurJH9_0567: LSU ribosomal protein L7AE [K07590]
  SaurJH9_0015: LSU ribosomal protein L9P [K02939]
  SaurJH9_0562: LSU ribosomal protein L10P [K02864]
  SaurJH9_0560: LSU ribosomal protein L11P [K02867]
  SaurJH9_0563: LSU ribosomal protein L12P [K02935]
  SaurJH9_2245: LSU ribosomal protein L13P [K02871]
  SaurJH9_2267: LSU ribosomal protein L14P [K02874]
  SaurJH9_2258: LSU ribosomal protein L15P [K02876]
  SaurJH9_2270: LSU ribosomal protein L16P [K02878]
  SaurJH9_2250: LSU ribosomal protein L17P [K02879]
  SaurJH9_2261: LSU ribosomal protein L18P [K02881]
  SaurJH9_1300: LSU ribosomal protein L19P [K02884]
  SaurJH9_1736: LSU ribosomal protein L20P [K02887]
  SaurJH9_1704: LSU ribosomal protein L21P [K02888]
  SaurJH9_2272: LSU ribosomal protein L22P [K02890]
  SaurJH9_2275: LSU ribosomal protein L23P [K02892]
  SaurJH9_2266: LSU ribosomal protein L24P [K02895]
  SaurJH9_0523: LSU ribosomal protein L25P [K02897]
  SaurJH9_1702: LSU ribosomal protein L27P [K02899]
  SaurJH9_1283: LSU ribosomal protein L28P [K02902]
  SaurJH9_2269: LSU ribosomal protein L29P [K02904]
  SaurJH9_2259: LSU ribosomal protein L30P [K02907]
  SaurJH9_2156: LSU ribosomal protein L31P [K02909]
  SaurJH9_1187: LSU ribosomal protein L32P [K02911]
  SaurJH9_0557: ribosomal protein L33 [K02913]
  SaurJH9_1396: LSU ribosomal protein L33P [K02913]
  SaurJH9_1609: ribosomal protein L33 [K02913]
  SaurJH9_1737: LSU ribosomal protein L35P [K02916]
  SaurJH9_2254: LSU ribosomal protein L36P [K02919]
